Respiratory chain in an organism or community that the file does not name
Subsystem of SRR9220011.asm1 (Gibbons-Lab/2021_microbiome_course_data), a genome-scale metabolic model of an organism or community that the file does not name. It holds 3 reactions and 11 genes.
The model file names no subsystems; reactions are grouped by the subsystem or pathway that their identifiers have in BiGG, VMH, KEGG or MetaCyc, so a group may be only a fragment of its pathway.

reaction | equation | compartment | EC | gene rule | PMID
HYDA1 | Hydrogen [extracellular space] + 2 H+ [cytosol] + Menaquinone 6 [cytosol] -> 2 H+ [extracellular space] + Menaquinol 6 [cytosol] | several | - | k141_217_151 and k141_217_153 and k141_217_154 | -
NADPHQR | H+ + Menaquinone 6 + Nicotinamide adenine dinucleotide phosphate - reduced -> Menaquinol 6 + Nicotinamide adenine dinucleotide phosphate | cytosol | - | k141_38_54 | -
NDH 1 | 3 H+ [cytosol] + Menaquinone 6 [cytosol] + Nicotinamide adenine dinucleotide phosphate - reduced [cytosol] -> 2 H+ [extracellular space] + Menaquinol 6 [cytosol] + Nicotinamide adenine dinucleotide phosphate [cytosol] | several | - | k141_106_100 and k141_106_88 and k141_106_89 and k141_106_90 and k141_106_94 and k141_106_98 and k141_106_99 | -

Genes: k141_217_151, k141_217_153, k141_217_154, k141_38_54, k141_106_100, k141_106_88, k141_106_89, k141_106_90, k141_106_94, k141_106_98, k141_106_99